Path2Models BMID000000142282: Chloroalkane and chloroalkene degradation
Organism: Streptococcus thermophilus (strain ND03)
2 reactions and 5 genes.
The model assigns no subsystems; reactions are grouped by the KEGG pathway of their KEGG reaction, so a group may be only a fragment of its pathway. Arrows are two-way because the pipeline did not curate directions.

- H(+) + NADH(2-) + trans-3-Chloroallyl aldehyde <-> 3-chloroprop-2-en-1-ol + NAD(+) in the intracellular. trans-3-Chloro-2-propene-1-ol:NAD+ oxidoreductase (EC 1.1.1.1), encoded by STND_0858 or STND_0859 or STND_1821 or STND_1822 or STND_1824.
- H(+) + NADH(2-) + cis-3-Chloroallyl aldehyde <-> cis-3-chloroprop-2-en-1-ol + NAD(+) in the intracellular. cis-3-chloro-2-propene-1-ol:NAD+ oxidoreductase (EC 1.1.1.1), encoded by STND_0858 or STND_0859 or STND_1821 or STND_1822 or STND_1824.